Unknown_SEED_model (yw595/SEED): Lysine biosynthesis
Organism: Escherichia coli B41
9 reactions and 8 genes.
The model file names no subsystems; reactions are grouped by the subsystem or pathway that their identifiers have in BiGG, VMH, KEGG or MetaCyc, so a group may be only a fragment of its pathway.

1. N-Succinyl-LL-2,6-diaminoheptanedioate amidohydrolase (rxn01973), EC 3.5.1.18
   H2O + N-Succinyl-L-2,6-diaminopimelate ⇌ Succinate + LL-2,6-Diaminopimelate  (cytosol)
   Genes: peg.3432

2. LL-2,6-Diaminoheptanedioate 2-epimerase (rxn01974), EC 5.1.1.7
   LL-2,6-Diaminopimelate ⇌ meso-2,6-Diaminopimelate  (cytosol)
   Genes: peg.4957

3. UDP-N-acetylmuramoyl-L-alanyl-D-glutamate:meso-2,6- (rxn02011), EC 6.3.2.13
   ATP + meso-2,6-Diaminopimelate + UDP-N-acetylmuramoyl-L-alanyl-D-glutamate ⇌ ADP + Phosphate + H+ + UDP-N-acetylmuramoyl-L-alanyl-D-gamma-glutamyl-meso-2-6-diaminopimelate  (cytosol)
   Genes: peg.876

4. UDP-N-acetylmuramoyl-L-alanyl-D-glutamyl-meso-2,6- (rxn03164), EC 6.3.2.15
   ATP + Ala-Ala + UDP-N-acetylmuramoyl-L-alanyl-D-gamma-glutamyl-meso-2-6-diaminopimelate ⇌ ADP + Phosphate + H+ + UDP-N-acetylmuramoyl-L-alanyl-D-glutamyl-6-carboxy-L-lysyl-D-alanyl- D-alanine  (cytosol)
   Genes: peg.877

5. meso-2,6-Diaminoheptanedioate carboxy-lyase (rxn00313), EC 4.1.1.20
   H+ + meso-2,6-Diaminopimelate ⇌ CO2 + L-Lysine  (cytosol)
   Genes: peg.3824

6. N-Succinyl-L-2,6-diaminoheptanedioate:2-ocoglytarate (rxn03087), EC 2.6.1.17
   2-Oxoglutarate + N-Succinyl-L-2,6-diaminopimelate ⇌ L-Glutamate + N-Succinyl-L-2-amino-6-oxopimelate  (cytosol)
   Genes: peg.4484

7. Succinyl-CoA:2,3,4,5-tetrahydropyridine-2,6-dicarboxylate (rxn03031), EC 2.3.1.117
   H2O + Succinyl-CoA + tetrahydrodipicolinate ⇌ CoA + N-Succinyl-L-2-amino-6-oxopimelate  (cytosol)
   Genes: peg.957

8. rxn03012, EC 3.5.99.-
   L-2-Amino-6-oxopimelate ⇌ H2O + H+ + tetrahydrodipicolinate  (cytosol)
   Genes: none (spontaneous)

9. 2,3,4,5-Tetrahydrodipicolinate:NADP+ oxidoreductase (rxn02929), EC 1.3.1.26
   NADP + tetrahydrodipicolinate ⇌ NADPH + H+ + Dihydrodipicolinate  (cytosol)
   Genes: peg.820